Pathway: Fatty acid metabolism - Shinella sp. XGS7
KEGG pathway shin01212
Organism: Shinella sp. XGS7 (Prokaryotes > Bacteria > Alphaproteobacteria > Shinella)
Derived from the reference map by orthology, which does not show that the pathway is active here.
Only part of this genome's gene assignments is listed here.
Class: Pathway map

Fatty acid biosynthesis, elongation (module M00083, complete in this genome)
1) Acetyl-[acyl-carrier protein] + Malonyl-[acyl-carrier protein] => Acetoacetyl-[acp]. Acetyl-[acyl-carrier protein] + Malonyl-[acyl-carrier protein] <=> Acetoacetyl-[acp] + CO2 + Acyl-carrier protein (R04355, EC 2.3.1.179). Catalysed by 3-oxoacyl-[acyl-carrier-protein] synthase II: fabF (LHJ69_10280).
2) Acetoacetyl-[acp] => (3R)-3-Hydroxybutanoyl-[acyl-carrier protein]. (3R)-3-Hydroxybutanoyl-[acyl-carrier protein] + NADP+ <=> Acetoacetyl-[acp] + NADPH + H+ (R04533, EC 1.1.1.100). Catalysed by 3-oxoacyl-[acyl-carrier protein] reductase: LHJ69_07970.
3) (3R)-3-Hydroxybutanoyl-[acyl-carrier protein] => But-2-enoyl-[acyl-carrier protein]. (3R)-3-Hydroxybutanoyl-[acyl-carrier protein] <=> But-2-enoyl-[acyl-carrier protein] + H2O (R04428, EC 4.2.1.59). Catalysed by 3-hydroxyacyl-[acyl-carrier-protein] dehydratase: fabZ (LHJ69_20410).
4) But-2-enoyl-[acyl-carrier protein] => Butyryl-[acp]. Butyryl-[acp] + NAD+ <=> But-2-enoyl-[acyl-carrier protein] + NADH + H+ (R04429, EC 1.3.1.9). Catalysed by enoyl-[acyl-carrier protein] reductase I: fabI (LHJ69_17785). Alternatively: Butyryl-[acp] + NADP+ <=> But-2-enoyl-[acyl-carrier protein] + NADPH + H+ (R04430, EC 1.3.1.10). Catalysed by enoyl-[acyl-carrier protein] reductase I: fabI.
5) Butyryl-[acp] + Malonyl-[acyl-carrier protein] => 3-Oxohexanoyl-[acp]. Butyryl-[acp] + Malonyl-[acyl-carrier protein] <=> 3-Oxohexanoyl-[acp] + CO2 + Acyl-carrier protein (R04952, EC 2.3.1.179). Catalysed by 3-oxoacyl-[acyl-carrier-protein] synthase II: fabF.
6) 3-Oxohexanoyl-[acp] => (3R)-3-Hydroxyhexanoyl-[acyl-carrier protein]. (3R)-3-Hydroxyhexanoyl-[acyl-carrier protein] + NADP+ <=> 3-Oxohexanoyl-[acp] + NADPH + H+ (R04953, EC 1.1.1.100). Catalysed by 3-oxoacyl-[acyl-carrier protein] reductase: LHJ69_07970.
7) (3R)-3-Hydroxyhexanoyl-[acyl-carrier protein] => trans-Hex-2-enoyl-[acp]. (3R)-3-Hydroxyhexanoyl-[acyl-carrier protein] <=> trans-Hex-2-enoyl-[acp] + H2O (R04954, EC 4.2.1.59). Catalysed by 3-hydroxyacyl-[acyl-carrier-protein] dehydratase: fabZ.
8) trans-Hex-2-enoyl-[acp] => Hexanoyl-[acp]. Hexanoyl-[acp] + NAD+ <=> trans-Hex-2-enoyl-[acp] + NADH + H+ (R04955, EC 1.3.1.9). Catalysed by enoyl-[acyl-carrier protein] reductase I: fabI. Alternatively: Hexanoyl-[acp] + NADP+ <=> trans-Hex-2-enoyl-[acp] + NADPH + H+ (R04956, EC 1.3.1.10). Catalysed by enoyl-[acyl-carrier protein] reductase I: fabI.
9) Hexanoyl-[acp] + Malonyl-[acyl-carrier protein] => 3-Oxooctanoyl-[acp]. Hexanoyl-[acp] + Malonyl-[acyl-carrier protein] <=> 3-Oxooctanoyl-[acp] + CO2 + Acyl-carrier protein (R04957, EC 2.3.1.179). Catalysed by 3-oxoacyl-[acyl-carrier-protein] synthase II: fabF.
10) 3-Oxooctanoyl-[acp] => (3R)-3-Hydroxyoctanoyl-[acyl-carrier protein]. (3R)-3-Hydroxyoctanoyl-[acyl-carrier protein] + NADP+ <=> 3-Oxooctanoyl-[acp] + NADPH + H+ (R04536, EC 1.1.1.100). Catalysed by 3-oxoacyl-[acyl-carrier protein] reductase: LHJ69_07970.
11) (3R)-3-Hydroxyoctanoyl-[acyl-carrier protein] => trans-Oct-2-enoyl-[acp]. (3R)-3-Hydroxyoctanoyl-[acyl-carrier protein] <=> trans-Oct-2-enoyl-[acp] + H2O (R04537, EC 4.2.1.59). Catalysed by 3-hydroxyacyl-[acyl-carrier-protein] dehydratase: fabZ.
12) trans-Oct-2-enoyl-[acp] => Octanoyl-[acp]. Octanoyl-[acp] + NAD+ <=> trans-Oct-2-enoyl-[acp] + NADH + H+ (R04958, EC 1.3.1.9). Catalysed by enoyl-[acyl-carrier protein] reductase I: fabI. Alternatively: Octanoyl-[acp] + NADP+ <=> trans-Oct-2-enoyl-[acp] + NADPH + H+ (R04959, EC 1.3.1.10). Catalysed by enoyl-[acyl-carrier protein] reductase I: fabI.
13) Octanoyl-[acp] + Malonyl-[acyl-carrier protein] => 3-Oxodecanoyl-[acp]. Octanoyl-[acp] + Malonyl-[acyl-carrier protein] <=> 3-Oxodecanoyl-[acp] + CO2 + Acyl-carrier protein (R04960, EC 2.3.1.179). Catalysed by 3-oxoacyl-[acyl-carrier-protein] synthase II: fabF.
14) 3-Oxodecanoyl-[acp] => (3R)-3-Hydroxydecanoyl-[acyl-carrier protein]. (3R)-3-Hydroxydecanoyl-[acyl-carrier protein] + NADP+ <=> 3-Oxodecanoyl-[acp] + NADPH (R04534, EC 1.1.1.100). Catalysed by 3-oxoacyl-[acyl-carrier protein] reductase: LHJ69_07970.
15) (3R)-3-Hydroxydecanoyl-[acyl-carrier protein] => trans-Dec-2-enoyl-[acp]. (3R)-3-Hydroxydecanoyl-[acyl-carrier protein] <=> trans-Dec-2-enoyl-[acp] + H2O (R04535, EC 4.2.1.59). Catalysed by 3-hydroxyacyl-[acyl-carrier-protein] dehydratase: fabZ.
16) trans-Dec-2-enoyl-[acp] => Decanoyl-[acp]. Decanoyl-[acp] + NAD+ <=> trans-Dec-2-enoyl-[acp] + NADH + H+ (R04961, EC 1.3.1.9). Catalysed by enoyl-[acyl-carrier protein] reductase I: fabI. Alternatively: Decanoyl-[acp] + NADP+ <=> trans-Dec-2-enoyl-[acp] + NADPH + H+ (R04962, EC 1.3.1.10). Catalysed by enoyl-[acyl-carrier protein] reductase I: fabI.
17) Decanoyl-[acp] + Malonyl-[acyl-carrier protein] => 3-Oxododecanoyl-[acp]. Decanoyl-[acp] + Malonyl-[acyl-carrier protein] <=> 3-Oxododecanoyl-[acp] + CO2 + Acyl-carrier protein (R04963, EC 2.3.1.179). Catalysed by 3-oxoacyl-[acyl-carrier-protein] synthase II: fabF.
18) 3-Oxododecanoyl-[acp] => (3R)-3-Hydroxydodecanoyl-[acyl-carrier protein]. (3R)-3-Hydroxydodecanoyl-[acyl-carrier protein] + NADP+ <=> 3-Oxododecanoyl-[acp] + NADPH + H+ (R04964, EC 1.1.1.100). Catalysed by 3-oxoacyl-[acyl-carrier protein] reductase: LHJ69_07970.
19) (3R)-3-Hydroxydodecanoyl-[acyl-carrier protein] => trans-Dodec-2-enoyl-[acp]. (3R)-3-Hydroxydodecanoyl-[acyl-carrier protein] <=> trans-Dodec-2-enoyl-[acp] + H2O (R04965, EC 4.2.1.59). Catalysed by 3-hydroxyacyl-[acyl-carrier-protein] dehydratase: fabZ.
20) trans-Dodec-2-enoyl-[acp] => Dodecanoyl-[acyl-carrier protein]. Dodecanoyl-[acyl-carrier protein] + NAD+ <=> trans-Dodec-2-enoyl-[acp] + NADH + H+ (R04724, EC 1.3.1.9). Catalysed by enoyl-[acyl-carrier protein] reductase I: fabI. Alternatively: Dodecanoyl-[acyl-carrier protein] + NADP+ <=> trans-Dodec-2-enoyl-[acp] + NADPH + H+ (R04725, EC 1.3.1.10). Catalysed by enoyl-[acyl-carrier protein] reductase I: fabI.
21) Dodecanoyl-[acyl-carrier protein] + Malonyl-[acyl-carrier protein] => 3-Oxotetradecanoyl-[acp]. Dodecanoyl-[acyl-carrier protein] + Malonyl-[acyl-carrier protein] <=> 3-Oxotetradecanoyl-[acp] + CO2 + Acyl-carrier protein (R04726, EC 2.3.1.179). Catalysed by 3-oxoacyl-[acyl-carrier-protein] synthase II: fabF.
22) 3-Oxotetradecanoyl-[acp] => (3R)-3-Hydroxytetradecanoyl-[acyl-carrier protein]. (3R)-3-Hydroxytetradecanoyl-[acyl-carrier protein] + NADP+ <=> 3-Oxotetradecanoyl-[acp] + NADPH + H+ (R04566, EC 1.1.1.100). Catalysed by 3-oxoacyl-[acyl-carrier protein] reductase: LHJ69_07970.
23) (3R)-3-Hydroxytetradecanoyl-[acyl-carrier protein] => trans-Tetradec-2-enoyl-[acp]. (3R)-3-Hydroxytetradecanoyl-[acyl-carrier protein] <=> trans-Tetradec-2-enoyl-[acp] + H2O (R04568, EC 4.2.1.59). Catalysed by 3-hydroxyacyl-[acyl-carrier-protein] dehydratase: fabZ.
24) trans-Tetradec-2-enoyl-[acp] => Tetradecanoyl-[acp]. Tetradecanoyl-[acp] + NAD+ <=> trans-Tetradec-2-enoyl-[acp] + NADH + H+ (R04966, EC 1.3.1.9). Catalysed by enoyl-[acyl-carrier protein] reductase I: fabI. Alternatively: Tetradecanoyl-[acp] + NADP+ <=> trans-Tetradec-2-enoyl-[acp] + NADPH + H+ (R04967, EC 1.3.1.10). Catalysed by enoyl-[acyl-carrier protein] reductase I: fabI.
25) Tetradecanoyl-[acp] + Malonyl-[acyl-carrier protein] => 3-Oxohexadecanoyl-[acp]. Tetradecanoyl-[acp] + Malonyl-[acyl-carrier protein] <=> 3-Oxohexadecanoyl-[acp] + CO2 + Acyl-carrier protein (R04968, EC 2.3.1.179). Catalysed by 3-oxoacyl-[acyl-carrier-protein] synthase II: fabF.
26) 3-Oxohexadecanoyl-[acp] => (3R)-3-Hydroxypalmitoyl-[acyl-carrier protein]. (3R)-3-Hydroxypalmitoyl-[acyl-carrier protein] + NADP+ <=> 3-Oxohexadecanoyl-[acp] + NADPH + H+ (R04543, EC 1.1.1.100). Catalysed by 3-oxoacyl-[acyl-carrier protein] reductase: LHJ69_07970.
27) (3R)-3-Hydroxypalmitoyl-[acyl-carrier protein] => trans-Hexadec-2-enoyl-[acp]. (3R)-3-Hydroxypalmitoyl-[acyl-carrier protein] <=> trans-Hexadec-2-enoyl-[acp] + H2O (R04544, EC 4.2.1.59). Catalysed by 3-hydroxyacyl-[acyl-carrier-protein] dehydratase: fabZ.
28) trans-Hexadec-2-enoyl-[acp] => Hexadecanoyl-[acp]. Hexadecanoyl-[acp] + NAD+ <=> trans-Hexadec-2-enoyl-[acp] + NADH + H+ (R04969, EC 1.3.1.9). Catalysed by enoyl-[acyl-carrier protein] reductase I: fabI. Alternatively: Hexadecanoyl-[acp] + NADP+ <=> trans-Hexadec-2-enoyl-[acp] + NADPH + H+ (R04970, EC 1.3.1.10). Catalysed by enoyl-[acyl-carrier protein] reductase I: fabI.

Further reactions
3-Oxopalmitoyl-CoA <=> Tetradecanoyl-CoA + Acetyl-CoA. Tetradecanoyl-CoA + Acetyl-CoA <=> CoA + 3-Oxopalmitoyl-CoA (R03991, EC 2.3.1.16). Catalysed by acetyl-CoA acyltransferase: LHJ69_22910.
3-Oxotetradecanoyl-CoA <=> Lauroyl-CoA + Acetyl-CoA. Lauroyl-CoA + Acetyl-CoA <=> CoA + 3-Oxotetradecanoyl-CoA (R03858, EC 2.3.1.16). Catalysed by acetyl-CoA acyltransferase: LHJ69_22910.
3-Oxododecanoyl-CoA <=> Decanoyl-CoA + Acetyl-CoA. Decanoyl-CoA + Acetyl-CoA <=> CoA + 3-Oxododecanoyl-CoA (R04742, EC 2.3.1.16). Catalysed by acetyl-CoA acyltransferase: LHJ69_22910.
3-Oxodecanoyl-CoA <=> Octanoyl-CoA + Acetyl-CoA. Octanoyl-CoA + Acetyl-CoA <=> CoA + 3-Oxodecanoyl-CoA (R03778, EC 2.3.1.16). Catalysed by acetyl-CoA acyltransferase: LHJ69_22910.
3-Oxooctanoyl-CoA <=> Hexanoyl-CoA + Acetyl-CoA. Hexanoyl-CoA + Acetyl-CoA <=> CoA + 3-Oxooctanoyl-CoA (R04747, EC 2.3.1.16). Catalysed by acetyl-CoA acyltransferase: LHJ69_22910.
3-Oxohexanoyl-CoA <=> Butanoyl-CoA + Acetyl-CoA. Acetyl-CoA + Butanoyl-CoA <=> CoA + 3-Oxohexanoyl-CoA (R01177, EC 2.3.1.16, 2.3.1.9). Catalysed by acetyl-CoA C-acetyltransferase: LHJ69_08800; acetyl-CoA acyltransferase: LHJ69_22910.
Acetoacetyl-CoA <=> Acetyl-CoA. 2 Acetyl-CoA <=> CoA + Acetoacetyl-CoA (R00238, EC 2.3.1.16, 2.3.1.9). Catalysed by acetyl-CoA C-acetyltransferase: LHJ69_08800; acetyl-CoA acyltransferase: LHJ69_22910.
Acetyl-CoA => Malonyl-CoA. ATP + Acetyl-CoA + HCO3- <=> ADP + Orthophosphate + Malonyl-CoA (R00742, EC 6.4.1.2). Catalysed by acetyl-CoA carboxylase carboxyl transferase subunit beta: accD (LHJ69_15785); acetyl-CoA carboxylase biotin carboxyl carrier protein: accB (LHJ69_09705).
Malonyl-CoA => Malonyl-[acyl-carrier protein]. Malonyl-CoA + Acyl-carrier protein <=> CoA + Malonyl-[acyl-carrier protein] (R01626, EC 2.3.1.39). Catalysed by [acyl-carrier-protein] S-malonyltransferase: fabD (LHJ69_10265).
Hexadecanoic acid => Palmitoyl-CoA. ATP + Hexadecanoic acid + CoA <=> AMP + Palmitoyl-CoA + Diphosphate (R01280, EC 6.2.1.3). Catalysed by long-chain-fatty-acid---CoA ligase: LHJ69_02470.
Hexadecanoyl-[acp] => 3-Oxostearoyl-[acp]. Hexadecanoyl-[acp] + Malonyl-[acyl-carrier protein] <=> 3-Oxostearoyl-[acp] + Acyl-carrier protein + CO2 (R07762, EC 2.3.1.179). Catalysed by 3-oxoacyl-[acyl-carrier-protein] synthase II: fabF.
3-Oxostearoyl-[acp] => (3R)-3-Hydroxyoctadecanoyl-[acyl-carrier protein]. 3-Oxostearoyl-[acp] + NADPH + H+ <=> (3R)-3-Hydroxyoctadecanoyl-[acyl-carrier protein] + NADP+ (R07763, EC 1.1.1.100). Catalysed by 3-oxoacyl-[acyl-carrier protein] reductase: LHJ69_07970.
(3R)-3-Hydroxyoctadecanoyl-[acyl-carrier protein] => (2E)-Octadecenoyl-[acp]. (3R)-3-Hydroxyoctadecanoyl-[acyl-carrier protein] <=> (2E)-Octadecenoyl-[acp] + H2O (R07764, EC 2.3.1.-, 4.2.1.-). Catalysed by 3-hydroxyacyl-[acyl-carrier-protein] dehydratase: fabZ.
(2E)-Octadecenoyl-[acp] => Octadecanoyl-[acyl-carrier protein]. (2E)-Octadecenoyl-[acp] + NADH + H+ <=> Octadecanoyl-[acyl-carrier protein] + NAD+ (R07765, EC 1.3.1.9). Catalysed by enoyl-[acyl-carrier protein] reductase I: fabI.

Modules complete in this genome
beta-Oxidation, acyl-CoA synthesis (M00086)
Fatty acid biosynthesis, elongation (M00083)
beta-Oxidation (M00087)
